One subsystem of 1496.3079.PATRIC.KEGGprot.bhi (csbl/cdifficile_diet_interactions), a genome-scale metabolic model of an organism or community that the file does not name: 3 reactions and 4 genes.
The model file names no subsystems; reactions are grouped by the subsystem or pathway that their identifiers have in BiGG, VMH, KEGG or MetaCyc, so a group may be only a fragment of its pathway.
Gene identifiers with a prefix, such as cdf:CD630_35580, appear to be sequence matches in KEGG and can belong to other species.

1. Biotin:CoA ligase (AMP-forming), EC 6.2.1.11, 6.3.4.10, 6.3.4.11
   BIOT + ATP -> Biotinyl-5-AMP + PPi  (cytosol)
   Genes: cdf:CD630_35580 or hwc:Hqrw_3305 or wci:WS105_0555

2. Biotinyl-5'-AMP:apo-[carboxylase] ligase (AMP-forming), EC 6.3.4.10, 6.3.4.11, 6.3.4.15
   Apo-[carboxylase] + Biotinyl-5-AMP <-> Holo-[carboxylase] + AMP + 2 H+  (cytosol)
   Genes: cdf:CD630_35580 or hwc:Hqrw_3305 or wci:WS105_0555

3. 7,8-Diaminononanoate:carbon-dioxide cyclo-ligase, EC 6.3.3.3
   7-8-Diaminononanoate + ATP + CO2 -> Dethiobiotin + ADP + Phosphate + 3 H+  (cytosol)
   Genes: sgl:SG1466

Genes: cdf:CD630_35580, hwc:Hqrw_3305, wci:WS105_0555, sgl:SG1466

Subsystem: Biotin metabolism